AGORA2 Escherichia coli O111 H8 str CVM9634: Glycine, serine, alanine, and threonine metabolism
Organism: Escherichia coli O111 H8 str CVM9634
21 reactions and 26 genes.

- ammonioacetone + Water + O2 → Hydrogen peroxide + methylglyoxal + Ammonium in the cytosol. Aminoacetone:Oxygen Oxidoreductase (Deaminating) (Flavin-Containing) (EC 1.4.3.21, 1.4.3.4, 1.4.3.6), encoded by BC62_RS16500.
- L-aspartate + ATP → 4-Phospho-L-aspartate + ADP in the cytosol. aspartate kinase, irreversible, encoded by 1165944.3.260.peg or 1165944.3.3515.peg or 1165944.3.4048.peg.
- L-Aspartate 4-semialdehyde + Nicotinamide adenine dinucleotide phosphate + hydrogenphosphate ⇌ 4-Phospho-L-aspartate + proton + Nicotinamide adenine dinucleotide phosphate - reduced in the cytosol. aspartate-semialdehyde dehydrogenase (EC 1.2.1.11), encoded by 1165944.3.3430_2.peg or 1165944.3.3827_2.peg.
- Choline + Nicotinamide adenine dinucleotide → betaine aldehyde + proton + Nicotinamide adenine dinucleotide - reduced in the cytosol. choline dehydrogenase (EC 1.1.1.-, 1.1.1.1), encoded by BC62_RS10390.
- betaine aldehyde + Water + Nicotinamide adenine dinucleotide → glycine betaine + 2 proton + Nicotinamide adenine dinucleotide - reduced in the cytosol. betaine-aldehyde dehydrogenase (EC 1.2.1.8), encoded by BC62_RS10395.
- betaine aldehyde + Water + Nicotinamide adenine dinucleotide phosphate → glycine betaine + 2 proton + Nicotinamide adenine dinucleotide phosphate - reduced in the cytosol. betaine-aldehyde dehydrogenase (EC 1.2.1.8), encoded by BC62_RS10395.
- L-homoserine + Nicotinamide adenine dinucleotide ⇌ L-Aspartate 4-semialdehyde + proton + Nicotinamide adenine dinucleotide - reduced in the cytosol. homoserine dehydrogenase (NADH) (EC 1.1.1.3), encoded by 1165944.3.260_1.peg or 1165944.3.4048_1.peg.
- L-homoserine + Nicotinamide adenine dinucleotide phosphate ⇌ L-Aspartate 4-semialdehyde + proton + Nicotinamide adenine dinucleotide phosphate - reduced in the cytosol. homoserine dehydrogenase (NADPH) (EC 1.1.1.3), encoded by 1165944.3.260.peg or 1165944.3.4048.peg.
- ATP + L-homoserine → ADP + proton + O-phosphonato-L-homoserine(2-) in the cytosol. homoserine kinase (EC 2.7.1.39), encoded by 1165944.3.259_6.peg.
- Water + O-phosphonato-L-homoserine(2-) → hydrogenphosphate + L-threonine in the cytosol. Threonine Synthase (EC 4.2.3.1), encoded by 1165944.3.258.peg.
- L-threonine → Acetaldehyde + Glycine in the cytosol. Threonine aldolase, encoded by 1165944.3.5182.peg.
- Glycine + proton + Lipoylprotein → S-Aminomethyldihydrolipoylprotein + Carbon dioxide in the cytosol. glycine-cleavage complex (EC 1.4.4.2), encoded by BC62_RS09875.
- S-Aminomethyldihydrolipoylprotein + 5,6,7,8-Tetrahydrofolate → Dihydrolipolprotein + 5,10-Methylenetetrahydrofolate + Ammonium in the cytosol. glycine cleavage complex (EC 2.1.2.10), encoded by BC62_RS09885 and BC62_RS09880.
- Dihydrolipolprotein + Nicotinamide adenine dinucleotide → proton + Lipoylprotein + Nicotinamide adenine dinucleotide - reduced in the cytosol. glycine-cleavage complex (EC 1.8.1.4), encoded by BC62_RS00435 or (BC62_RS09880 and BC62_RS09875) or (unknown gene and BC62_RS09880 and unknown gene).
- L-serine + 5,6,7,8-Tetrahydrofolate ⇌ Glycine + Water + 5,10-Methylenetetrahydrofolate in the cytosol. Glycine Hydroxymethyltransferase, Reversible (EC 2.1.2.1), encoded by 1165944.3.2837.peg.
- Acetyl-CoA + Glycine ⇌ L-2-amino-3-oxobutanoic acid + Coenzyme A in the cytosol. glycine C-acetyltransferase (EC 2.3.1.29), encoded by 1165944.3.4415_4.peg or 1165944.3.933_5.peg.
- Nicotinamide adenine dinucleotide + L-threonine → L-2-amino-3-oxobutanoic acid + proton + Nicotinamide adenine dinucleotide - reduced in the cytosol. L-threonine dehydrogenase (EC 1.1.1.103), encoded by 1165944.3.4416.peg.
- L-threonine → 2-Oxobutanoate + Ammonium in the cytosol. L-Threonine Deaminase (EC 4.3.1.19), encoded by 1165944.3.1627_3.peg or 1165944.3.2140_2.peg.
- 3-Phospho-D-glycerate + Nicotinamide adenine dinucleotide ⇌ 3-phosphonatooxypyruvate(3-) + proton + Nicotinamide adenine dinucleotide - reduced in the cytosol. 3-Phospho-D-glycerateNAD+ 2-oxidoreductase (EC 1.1.1.95), encoded by 1165944.3.1789.peg.
- 3-phosphonatooxypyruvate(3-) + L-glutamate → 2-Oxoglutarate + O-Phospho-L-serine in the cytosol. Phosphoserine Transaminase (EC 2.6.1.52), encoded by 1165944.3.5221_2.peg.
- Water + O-Phospho-L-serine → hydrogenphosphate + L-serine in the cytosol. Phosphoserine Phosphatase (L-Serine) (EC 3.1.3.3), encoded by 1165944.3.277_4.peg.